CH (cumbof/muODE): genome-scale metabolic model of an organism or community that the file does not name
File CH.xml.gz in the GitHub repository cumbof/muODE.
gapseq version: 2.1.0; Sequence DB version: 1.5 (Bacteria, 2026-05-29)

The model has 1433 reactions, 1313 metabolites and 361 genes. Metabolites by compartment: cytosol 1158, extracellular space 152, periplasm 3.

Subsystems (reactions, genes):
- Reactions with no subsystem: 338, 69
- Exchange and demand reactions: 154, 0
- palmitate biosynthesis II (type II fatty acid synthase): 114, 11
- stearate biosynthesis II (bacteria and plants): 114, 11
- PWY-8279: 113, 11
- stearate biosynthesis IV: 100, 10
- fatty acid elongation -- saturated: 88, 7
- anteiso-branched-chain fatty acid biosynthesis: 87, 11
- odd iso-branched-chain fatty acid biosynthesis: 87, 11
- even iso-branched-chain fatty acid biosynthesis: 87, 11
- palmitoleate biosynthesis I (from (5Z)-dodec-5-enoate): 81, 11
- streptorubin B biosynthesis: 77, 7
- mycolate biosynthesis: 77, 8
- 8-amino-7-oxononanoate biosynthesis I: 75, 7
- gondoate biosynthesis (anaerobic): 75, 7
- oleate biosynthesis IV (anaerobic): 75, 7
- (5Z)-dodecenoate biosynthesis II: 75, 7
- (5Z)-dodecenoate biosynthesis I: 75, 7
- cis-vaccenate biosynthesis: 71, 11
- octane oxidation: 59, 2
- 8-amino-7-oxononanoate biosynthesis IV: 58, 5
- ethanol degradation II: 46, 3
- PWY-8427: 44, 4
- heterolactic fermentation: 43, 11
- glycolysis III (from glucose): 41, 10
- glycolysis I (from glucose 6-phosphate): 41, 11
- palmitate biosynthesis I (type I fatty acid synthase): 40, 12
- pyruvate fermentation to isobutanol (engineered): 39, 5
- glycolysis IV (plant cytosol): 37, 9
- glycolysis II (from fructose 6-phosphate): 37, 10
- long chain fatty acid ester synthesis (engineered): 34, 1
- pyrimidine deoxyribonucleotides de novo biosynthesis II: 33, 6
- long-chain fatty acid activation: 33, 0
- wax esters biosynthesis II: 33, 0
- 6-gingerol analog biosynthesis (engineered): 33, 0
- fatty acid salvage: 33, 0
- oleate beta-oxidation: 33, 0
- pyrimidine deoxyribonucleotides de novo biosynthesis III: 31, 9
- pyrimidine deoxyribonucleotides de novo biosynthesis I: 30, 8
- 1,3-propanediol biosynthesis (engineered): 29, 6
- methylglyoxal degradation III: 27, 3
- butanol and isobutanol biosynthesis (engineered): 26, 5
- hypotaurine degradation: 25, 2
- aromatic biogenic amine degradation (bacteria): 25, 2
- limonene degradation IV (anaerobic): 25, 2
- BAI-PWY: 25, 10
- L-isoleucine biosynthesis I (from threonine): 24, 4
- Bifidobacterium shunt: 24, 8
- L-valine degradation II: 24, 2
- BIFIDOSHUNT2: 23, 8
- acetylene degradation: 23, 5
- ethanolamine utilization: 23, 5
- reductive TCA cycle I: 23, 4
- (S)-propane-1,2-diol degradation: 23, 6
- L-tryptophan degradation V (side chain pathway): 23, 3
- 3-methylbutanol biosynthesis (engineered): 23, 4
- L-isoleucine biosynthesis III: 22, 4
- pyruvate fermentation to ethanol I: 22, 6
- methylaspartate cycle: 22, 4
- formaldehyde assimilation II (assimilatory RuMP Cycle): 22, 4
- L-valine biosynthesis: 21, 3
- pyruvate fermentation to ethanol III: 21, 2
- TCA cycle IV (2-oxoglutarate decarboxylase): 21, 3
- partial TCA cycle (obligate autotrophs): 21, 3
- TCA cycle V (2-oxoglutarate synthase): 21, 3
- TCA cycle VII (acetate-producers): 21, 3
- TCA cycle VI (Helicobacter): 21, 3
- TCA cycle I (prokaryotic): 21, 3
- FOLATE-SYN-GS1: 21, 5
- tRNA charging: 21, 22
- adenine and adenosine salvage III: 20, 3
- gluconeogenesis I: 20, 11
- ethanol degradation I: 20, 2
- L-methionine biosynthesis I: 20, 5
- pyruvate fermentation to ethanol II: 19, 3
- guanosine ribonucleotides de novo biosynthesis: 19, 5
- bile acid 7alpha-dehydroxylation: 19, 10
- pyrimidine deoxyribonucleotides biosynthesis from CTP: 18, 8
- guanine and guanosine salvage: 18, 2
- pyrimidine deoxyribonucleotides dephosphorylation: 17, 2
- pyrimidine deoxyribonucleotide phosphorylation: 17, 3
- L-isoleucine biosynthesis II: 16, 4
- ppGpp biosynthesis: 16, 3
- adenosine deoxyribonucleotides de novo biosynthesis II: 16, 3
- guanosine deoxyribonucleotides de novo biosynthesis II: 16, 3
- purine ribonucleosides degradation: 16, 4
- reductive TCA cycle II: 16, 4
- PWY-8440: 16, 6
- bile acid 7beta-dehydroxylation: 16, 9
- L-isoleucine biosynthesis IV: 15, 3
- tunicamycin biosynthesis: 15, 2
- UTP and CTP de novo biosynthesis: 15, 3
- CMP phosphorylation: 15, 3
- purine deoxyribonucleosides salvage: 15, 2
- adenine and adenosine salvage I: 15, 2
- Entner-Doudoroff pathway III (semi-phosphorylative): 14, 4
- (S)-lactate fermentation to propanoate, acetate and hydrogen: 14, 10
- PEPTIDOGLYCANSYN-PWY2: 14, 10
- sucrose degradation II (sucrose synthase): 14, 4
- TCA cycle VIII (Chlamydia): 14, 3
- sucrose degradation III (sucrose invertase): 14, 2
- methylerythritol phosphate pathway I: 14, 8
- methylerythritol phosphate pathway II: 14, 8
- L-tyrosine degradation IV (to 4-methylphenol): 13, 3
- Calvin-Benson-Bassham cycle: 13, 8
- muropeptide degradation: 13, 5
- inosine 5'-phosphate degradation: 13, 2
- xanthine and xanthosine salvage: 13, 2
- adenine and adenosine salvage V: 13, 2
- purine deoxyribonucleosides degradation I: 13, 2
- adenosine nucleotides degradation II: 13, 2
- fatty acid biosynthesis initiation I: 13, 8
- guanosine deoxyribonucleotides de novo biosynthesis I: 12, 1
- adenosine deoxyribonucleotides de novo biosynthesis: 12, 1
- UDP-N-acetylmuramoyl-pentapeptide biosynthesis II (lysine-containing): 12, 8
- L-tyrosine degradation II: 12, 2
- 4-hydroxyphenylpyruvate biosynthesis: 12, 2
- L-tyrosine degradation V (Stickland reaction): 12, 2
- L-tyrosine degradation I: 12, 2
- L-tyrosine biosynthesis I: 12, 2
- sucrose degradation IV (sucrose phosphorylase): 12, 3
- N10-formyl-tetrahydrofolate biosynthesis: 12, 3
- purine nucleobases degradation II (anaerobic): 11, 6
- L-phenylalanine degradation II (anaerobic): 11, 2
- L-phenylalanine biosynthesis I: 11, 2
- L-phenylalanine degradation VI (Stickland reaction): 11, 2
- UMP biosynthesis II: 11, 9
- mandelate degradation I: 11, 1
- guanosine nucleotides degradation III: 11, 1
- salinosporamide A biosynthesis: 11, 1
- fluoroacetate and fluorothreonine biosynthesis: 11, 1
- flavin biosynthesis I (bacteria and plants): 10, 4
- reductive glycine pathway of autotrophic CO2 fixation: 10, 9
- UDP-N-acetylmuramoyl-pentapeptide biosynthesis I (meso-diaminopimelate containing): 10, 8
- L-lysine biosynthesis II: 10, 11
- L-lysine degradation V: 10, 4
- pyruvate fermentation to butanol I: 10, 3
- tetrahydrofolate biosynthesis: 10, 3
- 4-oxopentanoate degradation: 10, 1
- m-cresol degradation: 10, 3
- 2,5-xylenol and 3,5-xylenol degradation: 10, 3
- cob(II)yrinate a,c-diamide biosynthesis I (early cobalt insertion): 10, 6
- di-trans,poly-cis-undecaprenyl phosphate biosynthesis: 10, 2
- adenine salvage: 9, 1
- L-threonine degradation I: 9, 6
- incomplete reductive TCA cycle: 9, 2
- PWY-8086-GS: 9, 3
- PWY-8017-2: 9, 2
- indole-3-acetate biosynthesis VI (bacteria): 9, 2
- L-tryptophan degradation IV (via indole-3-lactate): 9, 2
- UDP-N-acetyl-D-glucosamine biosynthesis I: 9, 4
- glycogen degradation I: 9, 3
- starch biosynthesis: 9, 3
- 1,3-dimethylbenzene degradation to 3-methylbenzoate: 9, 3
- 1,4-dimethylbenzene degradation to 4-methylbenzoate: 9, 3
- ethylmalonyl-CoA pathway: 9, 1
- (R)- and (S)-3-hydroxybutanoate biosynthesis (engineered): 9, 1
- PWY-8425: 9, 1
- polyhydroxybutanoate biosynthesis: 9, 1
- NAD de novo biosynthesis I (from aspartate): 8, 4
- L-lysine biosynthesis V: 8, 4
- D-galactose degradation I (Leloir pathway): 8, 3
- peptidoglycan recycling I: 8, 5
- L-lysine biosynthesis III: 8, 8
- UMP biosynthesis I: 8, 8
- UMP biosynthesis III: 8, 9
- UDP-N-acetylmuramoyl-pentapeptide biosynthesis III (meso-diaminopimelate containing): 8, 6
- glucose and glucose-1-phosphate degradation: 8, 2
- GDP-glucose biosynthesis: 8, 2
- glycogen degradation II: 8, 2
- pentose phosphate pathway (non-oxidative branch) II: 8, 4
- pyruvate fermentation to propanoate I: 8, 2
- folate transformations I: 8, 4
- 3-chlorotoluene degradation II: 8, 3
- toluene degradation to benzoate: 8, 3
- pyruvate fermentation to (R)-acetoin I: 7, 1
- pyruvate fermentation to (R)-acetoin II: 7, 1
- pyruvate fermentation to (S)-acetoin: 7, 1
- guanine and guanosine salvage II: 7, 1
- L-arginine biosynthesis I (via L-ornithine): 7, 7
- L-arginine biosynthesis III (via N-acetyl-L-citrulline): 7, 7
- coenzyme B biosynthesis: 7, 2
- UDP-alpha-D-glucose biosynthesis I: 7, 3
- L-aspartate degradation I: 7, 2
- L-aspartate biosynthesis: 7, 2
- L-glutamate degradation II: 7, 2
- sulfolactate degradation III: 7, 2
- (R)-cysteate degradation: 7, 2
- L-lysine biosynthesis I: 7, 8
- L-lysine biosynthesis VI: 7, 8
- GDP-mannose biosynthesis: 7, 3
- L-cysteine degradation II: 7, 3
- S-(6-hydroxy-4-methylhexan-4-yl)-L-cysteinylglycine degradation: 7, 3
- glucosylglycerol biosynthesis: 7, 3
- folate polyglutamylation: 7, 2
- L-leucine biosynthesis: 7, 2
- glyoxylate cycle: 7, 1
- pyrimidine deoxyribonucleosides degradation: 7, 2
- cob(II)yrinate a,c-diamide biosynthesis II (late cobalt incorporation): 7, 3
- LNT-DEGRADATION: 7, 2
- aerobic respiration I (cytochrome c): 7, 1
- succinate to cytochrome bo oxidase electron transfer: 7, 1
- NADH to fumarate electron transfer: 7, 1
- succinate to cytochrome bd oxidase electron transfer: 7, 1
- hydrogen to fumarate electron transfer: 7, 1
- glycerol-3-phosphate to fumarate electron transfer: 7, 1
- succinate to chytochrome c oxidase via cytochrome c6: 7, 1
- succinate to cytochrome c oxidase via plastocyanin: 7, 1
- succinate to plastoquinol oxidase: 7, 1
- (aminomethyl)phosphonate degradation: 6, 2
- glyphosate degradation III: 6, 2
- NAD salvage pathway II (PNC IV cycle): 6, 4
- S-adenosyl-L-methionine salvage I: 6, 3
- PWY-6151-GS: 6, 3
- 2'-deoxy-alpha-D-ribose 1-phosphate degradation: 6, 5
- L-isoleucine biosynthesis V: 6, 0
- L-alanine degradation I: 6, 2
- ansatrienin biosynthesis: 6, 2
- PWY-8072: 6, 2
- 6-hydroxymethyl-dihydropterin diphosphate biosynthesis I: 6, 1
- L-cysteine biosynthesis I: 6, 3
- ethylene glycol biosynthesis (engineered): 6, 4
- 1,5-anhydrofructose degradation: 6, 2
- L-cysteine biosynthesis III (from L-homocysteine): 6, 3
- reductive acetyl coenzyme A pathway I (homoacetogenic bacteria): 6, 4
- LWP-GS: 6, 4
- biotin-carboxyl carrier protein assembly: 6, 5
- phosphopantothenate biosynthesis I: 6, 3
- D-phenylglycine degradation: 6, 1
- chorismate biosynthesis from 3-dehydroquinate: 6, 5
- thiamine salvage IV (yeast): 6, 4
- inulin degradation: 6, 1
- bile acids deconjugation: 6, 1
- adenosylcobalamin biosynthesis from adenosylcobinamide-GDP I: 6, 2
- adeninyl adenosylcobamide biosynthesis from adenosylcobinamide-GDP: 6, 2
- 2-methyladeninyl adenosylcobamide biosynthesis from adenosylcobinamide-GDP: 6, 2
- 5-methoxy-6-methylbenzimidazolyl adenosylcobamide biosynthesis from adenosylcobinamide-GDP: 6, 2
- 5-methoxybenzimidazolyl adenosylcobamide biosynthesis from adenosylcobinamide-GDP: 6, 2
- 5-methylbenzimidazolyl adenosylcobamide biosynthesis from adenosylcobinamide-GDP: 6, 2
- 5-hydroxybenzimidazolyl adenosylcobamide biosynthesis from adenosylcobinamide-GDP: 6, 2
- benzimidazolyl adenosylcobamide biosynthesis from adenosylcobinamide-GDP: 6, 2
- acyl-[acyl-carrier protein] thioesterase pathway: 6, 4
- palmitoleate biosynthesis II (plants and bacteria): 6, 4
- bacterial bioluminescence: 6, 4
- mycobacterial sulfolipid biosynthesis: 6, 4
- NAD salvage pathway I (PNC VI cycle): 5, 3
- adenosine ribonucleotides de novo biosynthesis: 5, 3
- NAD de novo biosynthesis IV (anaerobic): 5, 3
- NAD de novo biosynthesis III: 5, 3
- lactate fermentation to acetate, CO2 and hydrogen (Desulfovibrionales): 5, 4
- L-arginine biosynthesis II (acetyl cycle): 5, 6
- purine nucleobases degradation I (anaerobic): 5, 9
- erythro-tetrahydrobiopterin biosynthesis I: 5, 1
- preQ0 biosynthesis: 5, 1
- threo-tetrahydrobiopterin biosynthesis: 5, 1
- 6-hydroxymethyl-dihydropterin diphosphate biosynthesis IV (Plasmodium): 5, 1
- tetrahydromonapterin biosynthesis: 5, 1
- toxoflavin biosynthesis: 5, 2
- L-ornithine degradation II (Stickland reaction): 5, 2
- vancomycin resistance II: 5, 2
- staphyloferrin A biosynthesis: 5, 2
- staphylopine biosynthesis: 5, 2
- PWY-8140: 5, 2
- L-methionine degradation II: 5, 3
- formaldehyde assimilation I (serine pathway): 5, 1
- erythritol biosynthesis I: 5, 3
- D-sorbitol degradation I: 5, 2
- dTDP-L-rhamnose biosynthesis: 5, 2
- glycogen biosynthesis I (from ADP-D-Glucose): 5, 2
- streptomycin biosynthesis: 5, 2
- glycogen biosynthesis III (from alpha-maltose 1-phosphate): 5, 2
- CDP-6-deoxy-D-gulose biosynthesis: 5, 2
- NAD phosphorylation and dephosphorylation: 5, 1
- diethylphosphate degradation: 5, 1
- sedoheptulose bisphosphate bypass: 5, 3
- 5-aminoimidazole ribonucleotide biosynthesis I: 5, 5
- IMPSYN-HIGH-HCO3: 5, 4
- inosine-5'-phosphate biosynthesis I: 5, 4
- trans-3-hydroxy-L-proline degradation: 5, 1
- L-arginine degradation VI (arginase 2 pathway): 5, 1
- L-proline biosynthesis I: 5, 1
- PWY-8187: 5, 1
- N-acetylneuraminate and N-acetylmannosamine degradation I: 5, 2
- quinate degradation II: 5, 3
- pyrimidine ribonucleosides degradation: 5, 2
- peptidoglycan maturation (meso-diaminopimelate containing): 5, 1
- tetrapyrrole biosynthesis I (from glutamate): 4, 4
- 3-hydroxypropanoate cycle: 4, 5
- glyoxylate assimilation: 4, 5
- NAD biosynthesis from 2-amino-3-carboxymuconate semialdehyde: 4, 2
- urea cycle: 4, 6
- S-adenosyl-L-methionine cycle II: 4, 2
- adenine and adenosine salvage II: 4, 1
- pyruvate fermentation to acetate II: 4, 3
- methylgallate degradation: 4, 2
- protocatechuate degradation I (meta-cleavage pathway): 4, 2
- glycine betaine degradation I: 4, 1
- glycine betaine degradation III: 4, 1
- 2-aminoethylphosphonate degradation I: 4, 3
- L-threonine degradation IV: 4, 2
- 2-deoxy-D-ribose degradation I: 4, 3
- ARGSYN-SUCC-PWY: 4, 6
- L-arginine biosynthesis IV (archaebacteria): 4, 6
- dimethyl sulfide biosynthesis from methionine: 4, 3
- N-acetylglucosamine degradation I: 4, 2
- chitin derivatives degradation: 4, 2
- sucrose biosynthesis III: 4, 1
- formaldehyde oxidation I: 4, 1
- galactitol degradation: 4, 5
- N-acetyl-D-galactosamine degradation: 4, 4
- D-galactosamine and N-acetyl-D-galactosamine degradation: 4, 4
- 5-aminoimidazole ribonucleotide biosynthesis II: 4, 4
- L-leucine degradation I: 4, 2
- mono-trans, poly-cis decaprenyl phosphate biosynthesis: 4, 2
- bisabolene biosynthesis (engineered): 4, 1
- pyruvate fermentation to butanoate: 4, 4
- tetrahydrofolate biosynthesis II: 4, 2
- FUCDEGRA-NP: 4, 2
- ethylene glycol degradation: 4, 2
- L-lactaldehyde degradation (anaerobic): 4, 2
- ISOBILE-BIOSYN: 4, 1
- iso-bile acids biosynthesis I: 4, 1
- bile acids 3-O-epimerization: 4, 1
- phenyl adenosylcobamide biosynthesis from adenosylcobinamide-GDP: 4, 1
- 4-methylphenyl adenosylcobamide biosynthesis from adenosylcobinamide-GDP: 4, 1
- adenosylcobalamin biosynthesis from adenosylcobinamide-GDP II: 4, 1
- tetrapyrrole biosynthesis II (from glycine): 3, 3
- EXC-STARCH-N27: 3, 4
- oleandomycin activation/inactivation: 3, 10
- ATP biosynthesis: 3, 4
- polyphosphate metabolism: 3, 1
- reductive monocarboxylic acid cycle: 3, 4
- L-lysine fermentation to acetate and butanoate: 3, 3
- gallate degradation III (anaerobic): 3, 3
- acetate and ATP formation from acetyl-CoA I: 3, 3
- tetracenomycin C biosynthesis: 3, 1
- curacin A biosynthesis: 3, 1
- cis-genanyl-CoA degradation: 3, 0
- PWY-8328: 3, 0
- acetate conversion to acetyl-CoA: 3, 0
- L-ornithine biosynthesis I: 3, 2
- L-glutamate degradation IX (via 4-aminobutanoate): 3, 2
- mycolyl-arabinogalactan-peptidoglycan complex biosynthesis: 3, 1
- UDP-alpha-D-galactose biosynthesis: 3, 1
- glycine degradation (Stickland reaction): 3, 7
- dipicolinate biosynthesis: 3, 4
- L-homocysteine biosynthesis: 3, 2
- S-methyl-5-thio-alpha-D-ribose 1-phosphate degradation II: 3, 2
- S-methyl-5-thio-alpha-D-ribose 1-phosphate degradation III: 3, 2
- trehalose degradation IV: 3, 0
- trehalose degradation II (cytosolic): 3, 0
- sucrose degradation VII (sucrose 3-dehydrogenase): 3, 0
- sucrose degradation I (sucrose phosphotransferase): 3, 0
- trehalose degradation I (low osmolarity): 3, 0
- CMP-legionaminate biosynthesis I: 3, 2
- beta-(1,4)-mannan degradation: 3, 2
- beta-1,4-D-mannosyl-N-acetyl-D-glucosamine degradation: 3, 2
- formate assimilation into 5,10-methylenetetrahydrofolate: 3, 2
- photorespiration II: 3, 1
- uracil degradation I (reductive): 3, 0
- thymine degradation: 3, 0
- phosphate acquisition: 3, 1
- pyrimidine ribonucleosides salvage III: 3, 2
- L-alanine biosynthesis I: 3, 0
- L-isoleucine degradation I: 3, 0
- L-leucine degradation IV (Stickland reaction): 3, 0
- L-valine degradation III (oxidative Stickland reaction): 3, 0
- PWY-8184: 3, 0
- L-leucine degradation V (oxidative Stickland reaction): 3, 0
- L-valine degradation I: 3, 0
- pyruvate fermentation to butanol II (engineered): 3, 3
- L-proline degradation II (reductive Stickland reaction): 3, 2
- 4-hydroxymandelate degradation: 3, 1
- xylitol degradation: 3, 3
- N-acetylneuraminate and N-acetylmannosamine degradation II: 3, 1
- spermidine biosynthesis I: 3, 1
- Entner-Doudoroff shunt: 3, 2
- thiamine diphosphate biosynthesis III (Staphylococcus): 3, 2
- siroheme biosynthesis: 3, 1
- factor 430 biosynthesis: 3, 1
- L-sorbose degradation: 3, 2
- coenzyme A biosynthesis I (prokaryotic): 3, 1
- L-selenocysteine biosynthesis I (bacteria): 3, 3
- adenosylcobinamide-GDP biosynthesis from cobyrinate a,c-diamide: 3, 2
- thiazole component of thiamine diphosphate biosynthesis II: 3, 3
- thiazole component of thiamine diphosphate biosynthesis I: 3, 3
- THIAZOLE-SYN-GS1: 3, 3
- thioredoxin pathway: 3, 2
- mupirocin biosynthesis: 3, 4
- molybdopterin biosynthesis: 3, 3
- PPI-HYD: 2, 1
- pyruvate decarboxylation to acetyl CoA: 2, 1
- NA-F0F1ATPSYN: 2, 4
- PI-ABC-TRANS: 2, 7
- UTP and CTP dephosphorylation I: 2, 5
- molybdenum cofactor biosynthesis: 2, 4
- arsenate detoxification I: 2, 7
- NAD salvage pathway III (to nicotinamide riboside): 2, 2
- NAD biosynthesis III (from nicotinamide): 2, 0
- NAD salvage pathway IV (from nicotinamide riboside): 2, 0
- flavin biosynthesis IV (mammalian): 2, 0
- L-methionine degradation I (to L-homocysteine): 2, 1
- S-adenosyl-L-methionine biosynthesis: 2, 1
- L-carnitine degradation III: 2, 2
- L-malate degradation II: 2, 2
- L-serine degradation: 2, 1
- 2-hydroxypenta-2,4-dienoate degradation: 2, 1
- triethylamine degradation: 2, 1
- sulfoacetaldehyde degradation IV: 2, 1
- sulfoacetaldehyde degradation I: 2, 3
- sulfolactate degradation II: 2, 3
- L-glutamate biosynthesis II: 2, 3
- 4-aminobutanoate degradation V: 2, 2
- L-glutamate degradation X: 2, 3
- trans-4-hydroxy-L-proline degradation II: 2, 3
- L-arabinose degradation III: 2, 3
- D-xylose degradation V: 2, 3
- teichuronic acid biosynthesis (B. subtilis 168): 2, 2
- type I lipoteichoic acid biosynthesis (S. aureus): 2, 1
- 6-hydroxymethyl-dihydropterin diphosphate biosynthesis III (Chlamydia): 2, 1
- L-homoserine biosynthesis: 2, 3
- ectoine biosynthesis: 2, 3
- spermidine biosynthesis II: 2, 3
- PWY-6559-2: 2, 3
- norspermidine biosynthesis: 2, 3
- grixazone biosynthesis: 2, 3
- L-methionine biosynthesis IV: 2, 3
- platensimycin biosynthesis: 2, 3
- cremeomycin biosynthesis: 2, 3
- THRBIOSYN-GS: 2, 3
- L-cysteine biosynthesis VII (from S-sulfo-L-cysteine): 2, 2
- glycine biosynthesis IV: 2, 1
- mannitol degradation I: 2, 2
- D-mannose degradation I: 2, 1
- PWY3O-1743: 2, 1
- urea degradation I: 2, 1
- CDP-diacylglycerol biosynthesis I: 2, 1
- CDP-diacylglycerol biosynthesis III: 2, 1
- CDP-diacylglycerol biosynthesis II: 2, 1
- putrescine degradation I: 2, 2
- putrescine degradation IV: 2, 2
- putrescine degradation V: 2, 2
- L-lysine degradation X: 2, 2
- L-lysine degradation I: 2, 2
- glycine biosynthesis I: 2, 0
- PRPP biosynthesis: 2, 1
- ribose phosphorylation: 2, 1
- GAPDHSYNEC-RXN-PWY: 2, 2
- lactose and galactose degradation I: 2, 3
- pyrimidine ribonucleosides salvage II: 2, 2
- mevalonate pathway II (archaea): 2, 0
- isoprene biosynthesis II (engineered): 2, 0
- mevalonate pathway I: 2, 0
- formaldehyde oxidation VII (THF pathway): 2, 1
- autoinducer AI-2 biosynthesis I: 2, 1
- autoinducer AI-2 biosynthesis II (Vibrio): 2, 1
- 4-nitrotoluene degradation I: 2, 2
- p-cymene degradation to p-cumate: 2, 2
- (-)-dehydrodiconiferyl alcohol degradation: 2, 2
- pentose phosphate pathway (non-oxidative branch): 2, 1
- pentose phosphate pathway (partial): 2, 1
- 4-deoxy-L-threo-hex-4-enopyranuronate degradation: 2, 2
- 3,6-anhydro-alpha-L-galactopyranose degradation: 2, 2
- 2-deoxy-D-glucose 6-phosphate degradation: 2, 3
- tetrahydrofolate salvage from 5,10-methenyltetrahydrofolate: 2, 2
- trans, trans-farnesyl diphosphate biosynthesis: 2, 1
- L-tyrosine biosynthesis II: 2, 2
- L-phenylalanine biosynthesis II: 2, 2
- L-tyrosine biosynthesis III: 2, 2
- pyridoxal 5'-phosphate biosynthesis I: 2, 3
- glycerol degradation III: 2, 2
- 1,2-propanediol biosynthesis from lactate (engineered): 2, 1
- L-arginine degradation VIII (arginine oxidase pathway): 2, 1
- L-arginine degradation IX (arginine:pyruvate transaminase pathway): 2, 1
- thiamine diphosphate biosynthesis II (Bacillus): 2, 1
- thiamine diphosphate biosynthesis I (E. coli): 2, 1
- hydroxymethylpyrimidine salvage: 2, 1
- tetrahydromethanopterin biosynthesis: 2, 1
- conversion of succinate to propanoate: 2, 1
- D-sorbitol degradation II: 2, 2
- adenosylcobinamideGDP salvage from cobinamide II: 2, 1
- candicidin biosynthesis: 2, 2
- L-asparagine biosynthesis III (tRNA-dependent): 2, 1
- carbon tetrachloride degradation II: 2, 1
- hydrogen production VI: 2, 1
- iso-bile acids biosynthesis II: 2, 1
- NADH repair (prokaryotes): 2, 1
- NADPH repair (prokaryotes): 2, 1
- [2Fe-2S] iron-sulfur cluster biosynthesis: 2, 2
- tRNA-uridine 2-thiolation and selenation (bacteria): 2, 2
- bis(guanylyl molybdopterin) cofactor sulfurylation: 2, 2
- cytidylyl molybdenum cofactor sulfurylation: 2, 2
- L-alanine biosynthesis III: 2, 2
- glycolate and glyoxylate degradation I: 1, 1
- pyruvate fermentation to acetoin III: 1, 1
- dipyrromethane cofactor biosynthesis: 1, 1
- arsenate detoxification III (mycothiol): 1, 4
- UTP and CTP dephosphorylation II: 1, 4
- poly(ribitol phosphate) wall teichoic acid biosynthesis I (B. subtilis): 1, 4
- poly(ribitol phosphate) wall teichoic acid biosynthesis II (S. aureus): 1, 4
- poly(3-O-beta-D-glucopyranosyl-N-acetylgalactosamine 1-phosphate) wall teichoic acid biosynthesis: 1, 4
- arsenate detoxification II: 1, 4
- roxarsone degradation I: 1, 4
- PWY-8421: 1, 4
- PWY-8422: 1, 4
- PWY-8423: 1, 4
- PWY2B4Q-9: 1, 4
- poly(glycerol phosphate) wall teichoic acid biosynthesis: 1, 4
- cyanate degradation: 1, 1
- H2CO3-ANHYDRASE: 1, 1
- CO2 fixation into oxaloacetate (anaplerotic): 1, 1
- guadinomine B biosynthesis: 1, 2
- glycine cleavage: 1, 0
- 2-oxoisovalerate decarboxylation to isobutanoyl-CoA: 1, 0
- 2-oxoglutarate decarboxylation to succinyl-CoA: 1, 0
- L-alanine degradation II (to D-lactate): 1, 1
- L-glutamate degradation I: 1, 1
- L-glutamate degradation V (via hydroxyglutarate): 1, 1
- ethene biosynthesis IV (engineered): 1, 1
- L-glutamate degradation XI (reductive Stickland reaction): 1, 1
- ammonia assimilation cycle III: 1, 3
- L-glutamine degradation II: 1, 3
- L-glutamate biosynthesis I: 1, 3
- L-glutamate biosynthesis III: 1, 3
- ammonia assimilation cycle II: 1, 3
- D-galacturonate degradation II: 1, 2
- D-galactarate degradation II: 1, 2
- D-glucarate degradation II: 1, 2
- D-glucuronate degradation II: 1, 2
- L-lyxonate degradation: 1, 2
- FeMo cofactor biosynthesis: 1, 1
- oxalate degradation IV: 1, 2
- UDP-alpha-D-glucuronate biosynthesis (from UDP-glucose): 1, 1
- glycine biosynthesis III: 1, 4
- UDP-N-acetyl-D-galactosamine biosynthesis I: 1, 1
- L-asparagine biosynthesis I: 1, 1
- L-asparagine biosynthesis II: 1, 1
- beta-alanine biosynthesis III: 1, 1
- 5,6-dimethylbenzimidazole biosynthesis I (aerobic): 1, 0
- roseoflavin biosynthesis: 1, 0
- L-arginine degradation X (arginine monooxygenase pathway): 1, 1
- L-arginine degradation IV (arginine decarboxylase/agmatine deiminase pathway): 1, 1
- putrescine biosynthesis I: 1, 1
- putrescine biosynthesis II: 1, 1
- spermidine biosynthesis III: 1, 1
- arginine dependent acid resistance: 1, 1
- L-arginine degradation III (arginine decarboxylase/agmatinase pathway): 1, 1
- D-cycloserine biosynthesis: 1, 1
- L-homophenylalanine biosynthesis: 1, 2
- jadomycin biosynthesis: 1, 3
- glycerol degradation I: 1, 1
- alginate biosynthesis II (bacterial): 1, 1
- L-cysteine degradation III: 1, 2
- PWY3: 1, 2
- pyrimidine nucleobases salvage I: 1, 2
- cytidine-5'-diphosphate-glycerol biosynthesis: 1, 2
- D-tagatose degradation: 1, 2
- 4-methylphenol degradation to protocatechuate: 1, 1
- aminopropanol phosphate biosynthesis II: 1, 1
- L-threonine degradation III (to methylglyoxal): 1, 1
- L-threonine degradation II: 1, 1
- UDP-beta-L-arabinose biosynthesis I (from UDP-alpha-D-xylose): 1, 1
- myo-inositol degradation I: 1, 2
- D-arabitol degradation: 1, 1
- D-xylose degradation I: 1, 1
- succinate fermentation to butanoate: 1, 1
- geranyl diphosphate biosynthesis: 1, 1
- taurine biosynthesis I: 1, 2
- shikimate degradation II: 1, 1
- L-carnitine degradation I: 1, 1
- thiosulfate disproportionation IV (rhodanese): 1, 1
- geranylgeranyl diphosphate biosynthesis: 1, 1
- D-xylose degradation IV: 1, 1
- D-xylose degradation VI: 1, 1
- L-arabinose degradation V: 1, 1
- spermine biosynthesis: 1, 0
- L-histidine biosynthesis: 1, 3
- D-galactonate degradation: 1, 1
- 3-dehydroquinate biosynthesis I: 1, 1
- gallate biosynthesis: 1, 1
- quinate degradation I: 1, 1
- fructose degradation: 1, 1
- D-arabinose degradation I: 1, 1
- fucose degradation: 1, 1
- 2-aminoethylphosphonate degradation II: 1, 1
- 2-aminoethylphosphonate biosynthesis: 1, 1
- 2-methylcitrate cycle II: 1, 1
- 2-methylcitrate cycle I: 1, 1
- 4-amino-2-methyl-5-diphosphomethylpyrimidine biosynthesis: 1, 1
- 1,2-dichloroethane degradation: 1, 1
- PYR-TO-BUT-NADPH: 1, 1
- benzoyl-CoA degradation III (anaerobic): 1, 1
- toluene degradation to benzoyl-CoA (anaerobic): 1, 3
- aminopropanol phosphate biosynthesis I: 1, 2
- bryostatin biosynthesis: 1, 3
- pederin biosynthesis: 1, 3
- PWY-8438: 1, 3
- mycobactin biosynthesis: 1, 3
- pyruvate fermentation to acetone: 1, 0
- pyruvate fermentation to hexanol (engineered): 1, 0
- isopropanol biosynthesis (engineered): 1, 0
- PWY-8189: 1, 0
- PWY-8275: 1, 0
- PYR-ACCOA-FROX: 1, 0
- very long chain fatty acid biosynthesis I: 1, 0
- queuosine biosynthesis: 1, 1
- queuosine biosynthesis II (queuine salvage): 1, 1
- queuosine biosynthesis III (queuosine salvage): 1, 1
- glutaminyl-tRNAgln biosynthesis via transamidation: 1, 1
- nitrogen fixation I (ferredoxin): 1, 3
- nitrogen fixation II (flavodoxin): 1, 3
- creatinine degradation III: 1, 1
- malonate degradation I (biotin-independent): 1, 0
- glycine betaine biosynthesis II (Gram-positive bacteria): 1, 1
- L-malate degradation I: 1, 1
- dTDP-N-acetylthomosamine biosynthesis: 1, 2
- aminopropylcadaverine biosynthesis: 1, 1
- taurine biosynthesis II: 1, 1
- L-proline degradation I: 1, 1
- (5R)-carbapenem carboxylate biosynthesis: 1, 1
- proline to cytochrome bo oxidase electron transfer: 1, 1
- D-galacturonate degradation I: 1, 1
- D-fructuronate degradation: 1, 1
- D-glucosaminate degradation: 1, 1
- choline degradation III: 1, 3
- sulfoquinovose degradation I: 1, 1
- sulfoquinovose degradation VI: 1, 1
- PWY-8431: 1, 0
- D-serine degradation: 1, 0
- L-tryptophan degradation II (via pyruvate): 1, 0
- NADP-RED-FD-NADH: 1, 1
- NA-TRANSLOCATING-RNF: 1, 5
- SKATOLE-PWY-GS: 1, 3

Biomass reaction Bacterial Gram-positive biomass reaction: 36.5027 H2O + 0.00443444 TPP + 0.00443444 Riboflavin + 41.3099 ATP + 0.00443444 NAD + 0.0434227 UTP + 0.00443444 FAD + 0.131708 L-Methionine + 0.00443444 S-Adenosyl-L-methionine + 0.00443444 CoA + 0.00443444 NADP + 0.25153 L-Serine + 0.302882 L-Glutamate + 0.065235 GTP + 0.172124 L-Aspartate + 0.310489 L-Alanine + 0.475006 Glycine + 0.37563 L-Lysine + 0.172124 L-Asparagine + 0.00729445 Sulfate + 0.224427 L-Arginine + 0.0401912 CTP + 0.302882 L-Glutamine + 0.063239 L-Tryptophan + 0.204457 L-Phenylalanine + 0.128855 L-Tyrosine + 0.216819 L-Threonine + 0.0660919 L-Cysteine + 0.00443444 Tetrahydrofolate + 0.00443444 10-Formyltetrahydrofolate + 0.00443444 5-Methyltetrahydrofolate + 0.403208 L-Leucine + 0.0142772 dATP + 0.0950963 L-Histidine + 0.357086 L-Valine + 0.186864 L-Proline + 0.0277901 dCTP + 0.0277901 dGTP + 0.00443444 Putrescine + 0.00443444 Spermidine + 0.0142772 TTP + 0.313818 L-Isoleucine + 0.00443444 Calomide + 0.00189232 Bactoprenyl diphosphate + 0.00729445 Co2+ + 0.00443444 Heme + 0.00729445 Mn2+ + 0.00729445 Zn2+ + 0.00729445 fe3 + 0.00443444 ACP + 0.00729445 Ca2+ + 0.00729445 Cu2+ + 0.00729445 Fe2+ + 0.00729445 K+ + 0.00443444 GSH + 0.00729445 Cl- + 0.00443444 Menaquinone 8 + 0.00443444 2-Demethylmenaquinone 8 + 0.00729445 Mg + 0.00443444 Pyridoxal phosphate + 0.00443444 Siroheme + 0.00868943 Phosphatidylglycerol dioctadecanoyl + 0.00868943 Stearoylcardiolipin (B. subtilis) + 0.00868943 Diisoheptadecanoylphosphatidylglycerol + 0.00868943 Isoheptadecanoylcardiolipin (B. subtilis) + 0.00868943 Dianteisoheptadecanoylphosphatidylglycerol + 0.00868943 Anteisoheptadecanoylcardiolipin (B. subtilis) + 0.00868943 phosphatidylethanolamine dioctadecanoyl + 0.00868943 Dianteisoheptadecanoylphosphatidylethanolamine + 0.00868943 Diisoheptadecanoylphosphatidylethanolamine + 0.00189232 tcam + 0.00189232 Peptidoglycan polymer (n subunits) + 0.00189232 glycerol teichoic acid (n=45), linked, unsubstituted + 0.00189232 glycerol teichoic acid (n=45), linked, D-ala substituted + 0.00189232 glycerol teichoic acid (n=45), linked, glucose substituted + 0.00189232 Stearoyllipoteichoic acid (n=24), linked, unsubstituted + 0.00189232 Isoheptadecanoyllipoteichoic acid (n=24), linked, unsubstituted + 0.00189232 Anteisoheptadecanoyllipoteichoic acid (n=24), linked, unsubstituted + 0.00189232 Stearoyllipoteichoic acid (n=24), linked, glucose substituted + 0.00189232 Isoheptadecanoyllipoteichoic acid (n=24), linked, glucose substituted + 0.00189232 Anteisoheptadecanoyllipoteichoic acid (n=24), linked, glucose substituted + 0.00189232 Stearoyllipoteichoic acid (n=24), linked, N-acetyl-D-glucosamine + 0.00189232 Isoheptadecanoyllipoteichoic acid (n=24), linked, N-acetyl-D-glucosamine + 0.00189232 Anteisoheptadecanoyllipoteichoic acid (n=24), linked, N-acetyl-D-glucosamine + 0.00189232 Stearoyllipoteichoic acid (n=24), linked, D-alanine substituted + 0.00189232 Isoheptadecanoyllipoteichoic acid (n=24), linked, D-alanine substituted + 0.00189232 Anteisoheptadecanoyllipoteichoic acid (n=24), linked, D-alanine substituted => 0.285899 PPi + 41.2497 Phosphate + 41.257 H+ + 41.257 ADP + 0.00443444 Dimethylbenzimidazole + 0.00443444 apo-ACP + 0.00443444 Cobinamide + 0.00756929 Peptidoglycan polymer (n-1 subunits) + Biomass